One subsystem of output (mishakula-group/BioEMMA_article), a genome-scale metabolic model of an organism or community that the file does not name: 12 reactions and 4 genes.

1. ATP:D-glucose 6-phosphotransferase, EC 2.7.1.1, 2.7.1.2
   D-Glucose + ATP → H+ + ADP + D-glucose-6-phosphate  (cytosol)
   Genes: GJPNBCKF_01114

2. D-glucose-6-phosphate aldose-ketose-isomerase, EC 5.3.1.9
   D-glucose-6-phosphate ⇌ D-fructose-6-phosphate  (cytosol)
   Genes: GJPNBCKF_01711

3. L-glutamine:D-fructose-6-phosphate isomerase (deaminating), EC 2.6.1.16, 5.3.1.19
   L-Glutamine + D-fructose-6-phosphate ⇌ L-Glutamate + D-Glucosamine phosphate  (cytosol)
   Genes: GJPNBCKF_02050

4. L-glutamine:D-fructose-6-phosphate isomerase (deaminating), EC 2.6.1.16, 5.3.1.19
   L-Glutamine + 6-O-phosphonato-beta-D-fructofuranose ⇌ L-Glutamate + D-Glucosamine phosphate  (cytosol)
   Genes: GJPNBCKF_02050

5. Acetyl-CoA:D-glucosamine-6-phosphate N-acetyltransferase, EC 2.3.1.4
   Acetyl-CoA + D-Glucosamine phosphate → H+ + CoA + N-Acetyl-D-glucosamine 6-phosphate  (cytosol)

6. N-Acetyl-D-glucosamine 1-phosphate 1,6-phosphomutase, EC 5.4.2.3, 2.7.5.2
   N-Acetyl-D-glucosamine 6-phosphate ⇌ N-Acetyl-D-glucosamine1-phosphate  (cytosol)

7. UTP:N-acetyl-alpha-D-glucosamine-1-phosphate uridylyltransferase, EC 2.7.7.23
   UTP + N-Acetyl-D-glucosamine1-phosphate ⇌ PPi + UDP-N-acetylglucosamine  (cytosol)
   Genes: GJPNBCKF_02049

8. beta-D-Glucose 6-phosphate ketol-isomerase, EC 5.3.1.9
   beta-D-Glucose 6-phosphate ⇌ D-fructose-6-phosphate  (cytosol)
   Genes: GJPNBCKF_01711

9. alpha-D-Glucose 6-phosphate ketol-isomerase, EC 5.3.1.9
   D-glucose-6-phosphate ⇌ beta-D-Glucose 6-phosphate  (cytosol)
   Genes: GJPNBCKF_01711

10. ATP:beta-D-glucose 6-phosphotransferase, EC 2.7.1.1, 2.7.1.2
   beta-D-Glucose + ATP → H+ + ADP + beta-D-Glucose 6-phosphate  (cytosol)
   Genes: GJPNBCKF_01114

11. ATP:alpha-D-glucose 6-phosphotransferase, EC 2.7.1.1, 2.7.1.2
   ATP + ALPHA-D-GLUCOSE → H+ + ADP + 6-O-phosphonato-alpha-D-glucopyranose  (cytosol)
   Genes: GJPNBCKF_01114

12. alpha-D-Glucose 6-phosphate ketol-isomerase, EC 5.3.1.9
   6-O-phosphonato-alpha-D-glucopyranose ⇌ 6-O-phosphonato-beta-D-fructofuranose  (cytosol)
   Genes: GJPNBCKF_01711

Genes: GJPNBCKF_01114, GJPNBCKF_02049, GJPNBCKF_02050, GJPNBCKF_01711

Subsystem: UDP-N-acetyl-D-glucosamine biosynthesis II